One subsystem of Reduced_model_CF_ZeLa_P6_Bio148 (LewisLabUCSD/iCHO3K), a genome-scale metabolic model of an organism or community that the file does not name: 4 reactions.

1. R group artificial flux
   tetradecanoyl-coa (n-c14:0coa) [cytosol] → 0.125 CoA [mitochondrion] + 0.875 R group 1 Coenzyme A [cytosol]

2. R group artificial flux
   0.25 CoA [mitochondrion] + 2 H+ [mitochondrion] + 2 NADPH [mitochondrion] + 2 FADH2 [mitochondrion] + c20:4-coa [cytosol] → 2 NADP+ [mitochondrion] + 2 FAD [mitochondrion] + 1.25 r group 2 coenzyme a [cytosol]

3. R group to palmitate conversion
   rtotal3coa c ⇌ palmitoyl-coa (n-c16:0coa)  (cytosol)

4. R group to palmitate conversion
   rtotal3coa c ⇌ palmitoyl-coa (n-c16:0coa)  (mitochondrion)

Subsystem: R GROUP SYNTHESIS